De Novo Triacylglycerol Biosynthesis TG(20:0/16:0/20:4(5Z,8Z,11Z,14Z)) (SMP0018922, PW019797)

Organism: Homo sapiens
Category: Metabolic

Description:
A triglyceride (TG, triacylglycerol, TAG, or triacylglyceride) is an ester derived from glycerol and three fatty acids. Triglycerides are the main constituents of body fat in humans and other animals, as well as vegetable fat. They are also present in the blood to enable the bidirectional transference of adipose fat and blood glucose from the liver, and are a major component of human skin oils. (Wikipedia) De novo biosynthesis of triglycerides is also known as the phosphatidic acid pathway, and it is mainly associated with the liver and adipose tissue. All membrane-localized enzymes are coloured dark green in the image. First, dihydroxyacetone phosphate (or glycerone phosphate) from glycolysis is used by the cytosolic enzyme glycerol-3-phosphate dehydrogenase [NAD(+)] to synthesize sn-glycerol 3-phosphate. Second, the mitochondrial outer membrane enzyme glycerol-3-phosphate acyltransferase esterifies an acyl-group to the sn-1 position of sn-glycerol 3-phosphate to form 1-acyl-sn-glycerol 3-phosphate (lysophosphatidic acid or LPA). The next three steps are localized to the endoplasmic reticulum membrane. The enzyme 1-acyl-sn-glycerol-3-phosphate acyltransferase converts LPA into phosphatidic acid (1,2-diacyl-sn-glycerol 3-phosphate) by esterifying an acyl-group to the sn-2 position of the glycerol backbone. Next, magnesium-dependent phosphatidate phosphatase catalyzes the conversion of phosphatidic acid into diacylglycerol. Last, the enzyme diacylglycerol O-acyltransferase synthesizes triacylglycerol from diacylglycerol and a fatty acyl-CoA.

Reactions:
1. NADH + Dihydroxyacetone phosphate + Hydrogen Ion => NAD + Glycerol 3-phosphate; catalyst: Glycerol-3-phosphate dehydrogenase [NAD(+)], cytoplasmic (GPD1)
2. Eicosanoyl-CoA + Glycerol 3-phosphate => Coenzyme A + LPA(20:0/0:0); catalyst: Glycerol-3-phosphate acyltransferase 1, mitochondrial (GPAM)
3. LPA(20:0/0:0) + Palmityl-CoA => Coenzyme A + PA(20:0/16:0); catalyst: 1-acyl-sn-glycerol-3-phosphate acyltransferase alpha (AGPAT1)
4. Water + PA(20:0/16:0) => DG(20:0/16:0/0:0) + Phosphate; catalyst: Phosphatidate phosphatase LPIN1 (LPIN1)
5. DG(20:0/16:0/0:0) + Arachidonyl-CoA => Coenzyme A + TG(20:0/16:0/20:4(5Z,8Z,11Z,14Z)); catalyst: Diacylglycerol O-acyltransferase 1 (DGAT1)

Linked pathways:
Glycolysis via Dihydroxyacetone phosphate

Proteins:
Glycerol-3-phosphate acyltransferase 1, mitochondrial (GPAM, Q9HCL2); Glycerol-3-phosphate dehydrogenase [NAD(+)], cytoplasmic (GPD1, P21695); 1-acyl-sn-glycerol-3-phosphate acyltransferase alpha (AGPAT1, Q99943); Diacylglycerol O-acyltransferase 1 (DGAT1, O75907); Phosphatidate phosphatase LPIN1 (LPIN1, Q14693)

Metabolites:
Arachidonyl-CoA; Coenzyme A; DG(20:0/16:0/0:0); Dihydroxyacetone phosphate; Eicosanoyl-CoA; Glycerol 3-phosphate; Hydrogen Ion; LPA(20:0/0:0); NAD; NADH; PA(20:0/16:0); Palmityl-CoA; Phosphate; TG(20:0/16:0/20:4(5Z,8Z,11Z,14Z)); Water

References:
PMID 18238778, PMID 21873652, PMID 16214399, PMID 8944226, PMID 24549054, PMID 7772607, PMID 14702039, PMID 17974005